Purine synthesis in Streptococcus pneumoniae GA07643
Subsystem of AGORA2 Streptococcus pneumoniae GA07643, a genome-scale metabolic model of Streptococcus pneumoniae GA07643, version 2.01. It holds 11 reactions and 9 genes.

reaction | equation | compartment | EC | gene rule | PMID
adenylsuccinate lyase | N6-(1,2-Dicarboxyethyl)-AMP <-> AMP + Fumarate | cytosol | 4.3.2.2 | SPAR14_RS03480 | -
adenylosuccinate lyase | (S)-2-[5-Amino-1-(5-phospho-D-ribosyl)imidazole-4-carboxamido]succinate <-> 5-Amino-1-(5-Phospho-D-ribosyl)imidazole-4-carboxamide + Fumarate | cytosol | 4.3.2.2 | SPAR14_RS03480 | -
Phosphoribosylaminoimidazolecarboxamide Formyltransferase | 10-Formyltetrahydrofolate + 5-Amino-1-(5-Phospho-D-ribosyl)imidazole-4-carboxamide <-> 5-Formamido-1-(5-phospho-D-ribosyl)imidazole-4-carboxamide + 5,6,7,8-Tetrahydrofolate | cytosol | 2.1.2.3 | 760755.3.38_12.peg | -
IMP Cyclohydrolase | H2O + IMP <-> 5-Formamido-1-(5-phospho-D-ribosyl)imidazole-4-carboxamide | cytosol | 2.1.2.3, 3.5.4.10 | 760755.3.38_12.peg | -
Glutamine Phosphoribosyldiphosphate Amidotransferase | L-glutamine + H2O + 5-Phospho-alpha-D-ribose 1-diphosphate -> L-glutamate + Diphosphate + 5-Phospho-beta-D-ribosylamine | cytosol | 2.4.2.14 | 760755.3.35.peg | -
phosphoribosylglycinamide synthetase | ATP + Glycine + 5-Phospho-beta-D-ribosylamine -> ADP + N1-(5-Phospho-D-ribosyl)glycinamide + H+ + phosphate | cytosol | 6.3.4.13 | 760755.3.39.peg | -
phosphoribosylglycinamide formyltransferase, irreversible | 10-Formyltetrahydrofolate + N1-(5-Phospho-D-ribosyl)glycinamide -> N2-Formyl-N1-(5-phospho-D-ribosyl)glycinamide + H+ + 5,6,7,8-Tetrahydrofolate | cytosol | 2.1.2.2 | 760755.3.37_3.peg | -
Phosphoribosylformylglycinamidine Synthase | ATP + N2-Formyl-N1-(5-phospho-D-ribosyl)glycinamide + L-glutamine + H2O -> ADP + 2-(Formamido)-N1-(5-phospho-D-ribosyl)acetamidine + L-glutamate + H+ + phosphate | cytosol | 6.3.5.3 | 760755.3.34_5_6.peg or 760755.3.34_5_6.peg | -
phosphoribosylaminoimidazole synthase | ATP + 2-(Formamido)-N1-(5-phospho-D-ribosyl)acetamidine -> ADP + 5-amino-1-(5-phospho-D-ribosyl)imidazole + 2 H+ + phosphate | cytosol | 6.3.3.1 | 760755.3.36_8.peg | -
Phosphoribosylaminoimidazole carboxylase | 5-amino-1-(5-phospho-D-ribosyl)imidazole + ATP + Bicarbonate -> 5-amino-1-(5-phospho-D-ribosyl)imidazole-4-carboxylate + ADP + H+ + phosphate | cytosol | 4.1.1.21 | 760755.3.42_9.peg | -
phosphoribosylaminoimidazolesuccinocarboxamide synthase | 5-amino-1-(5-phospho-D-ribosyl)imidazole-4-carboxylate + L-aspartate + ATP -> (S)-2-[5-Amino-1-(5-phospho-D-ribosyl)imidazole-4-carboxamido]succinate + ADP + H+ + phosphate | cytosol | 6.3.2.6 | 760755.3.33_10.peg | -